Fatty acid synthesis in an organism or community that the file does not name
Subsystem of SRR9221904.asm1 (Gibbons-Lab/2021_microbiome_course_data), a genome-scale metabolic model of an organism or community that the file does not name. It holds 4 reactions and 6 genes.
The model file names no subsystems; reactions are grouped by the subsystem or pathway that their identifiers have in BiGG, VMH, KEGG or MetaCyc, so a group may be only a fragment of its pathway.

reaction | equation | compartment | EC | gene rule | PMID
Fatty acid biosynthesis (n-C14:1) | Dodecanoyl-ACP (n-C12:0ACP) + 2 H+ + Malonyl-[acyl-carrier protein] + NADPH -> Acyl carrier protein + CO2 + H2O + NADP+ + Cis-tetradec-7-enoyl-[acyl-carrier protein] (n-C14:1) | cytosol | - | (k79_101_224 and k79_101_225 and k79_101_227 and k79_101_228) or (k79_101_224 and k79_101_225 and k79_101_226 and k79_101_227 and k79_101_228) | -
B-ketoacyl synthetase (octadecanoate) | Acetyl-CoA + 23 H+ + 8 Malonyl CoA + 16 NADPH -> 8 CO2 + 9 CoA + 7 H2O + 16 NADP+ + Octadecanoate (n-C18:0) | cytosol | 2.3.1.41 | (k79_101_223 and k79_101_225 and k79_101_226 and k79_101_227) or (k79_101_223 and k79_101_225 and k79_101_226 and k79_101_227 and k79_101_228) | -
B-ketoacyl synthetase (n-C18:1) | Acetyl-CoA + 22 H+ + 8 Malonyl CoA + 15 NADPH -> 8 CO2 + 9 CoA + 7 H2O + 15 NADP+ + Octadecenoate (n-C18:1) | cytosol | - | (k79_101_223 and k79_101_225 and k79_101_226 and k79_101_227) or (k79_101_223 and k79_101_225 and k79_101_226 and k79_101_227 and k79_101_228) | -
B-ketoacyl synthetase (n-C16:1) | Acetyl-CoA + 19 H+ + 7 Malonyl CoA + 13 NADPH -> 7 CO2 + 8 CoA + 6 H2O + Hexadecenoate (n-C16:1) + 13 NADP+ | cytosol | - | (k79_101_223 and k79_101_225 and k79_101_226 and k79_101_227) or (k79_101_223 and k79_101_225 and k79_101_226 and k79_101_227 and k79_101_228) | -

Genes: k79_101_224, k79_101_225, k79_101_227, k79_101_228, k79_101_226, k79_101_223